Triacylglycerol synthesis in Homo sapiens
Subsystem of Th17_SpecificModel_matlab (HelikarLab/COMO), a genome-scale metabolic model of Homo sapiens. It holds 6 reactions and 15 genes.

1. Glycerol-3-phosphate acyltransferase, EC 2.3.1.15
   R Total Coenzyme A + Glycerol 3-Phosphate -> Lysophosphatidic Acid + CoA + 2 H+  (cytoplasm)
   Genes: GPAM or MBOAT2

2. 1-acylglycerol-3-phosphate O-acyltransferase 1, EC 2.3.1.51
   R Total 2 Coenzyme A + Lysophosphatidic Acid + 2 H+ -> CoA + Phosphatidate  (cytoplasm)
   Genes: AGPAT2 or GPAT4 or AGPAT4 or AGPAT3 or AGPAT5 or AGPAT1 or MBOAT2
   Note: FULLR corresponds to acyl/R groups in texts. NJ

3. Diacylglycerol acyltransferase, EC 1.14.19.1
   R Total 3 Coenzyme A + Diglyceride -> CoA + Triglyceride  (cytoplasm)
   Genes: DGAT1 or DGAT2
   Note: FULLR corresponds to acyl/R groups in texts. NJ

4. Lipase, EC 3.1.1.3
   H2O + Triglyceride -> R Total 3 Position + Diglyceride + H+  (cytoplasm)
   Genes: LPL or LIPC or CEL or PNPLA3
   Note: carbonyl and extra H accounted for in R group NJ

5. Lipase, EC 3.1.1.3
   Diglyceride + H2O -> R Total + H+ + Monoacylglycerol 2  (cytoplasm)
   Genes: LPL or CEL
   Note: FULLR corresponds to acyl/R groups in texts. NJ

6. Lipase, EC 3.1.1.23
   H2O + Monoacylglycerol 2 -> R Total 2 Position + Glycerol + H+  (cytoplasm)
   Genes: MGLL